Nucleotides in an organism or community that the file does not name
Subsystem of SRR9221937.asm1 (Gibbons-Lab/2021_microbiome_course_data), a genome-scale metabolic model of an organism or community that the file does not name. It holds 5 reactions and 4 genes.
The model file names no subsystems; reactions are grouped by the subsystem or pathway that their identifiers have in BiGG, VMH, KEGG or MetaCyc, so a group may be only a fragment of its pathway.

1. Adenylate kinase (d form)
   DAMP + DATP <-> 2 DADP  (cytosol)
   Genes: k141_266_30

2. Adenylate kinase
   CMP + CTP <-> 2 CDP  (cytosol)
   Genes: k141_266_30

3. Adenylate kinase
   CTP + DCMP <-> CDP + DCDP  (cytosol)
   Genes: k141_266_30

4. Nucleoside-diphosphatase (dUDP), EC 3.6.1.23
   DUDP + H2O -> DUMP + H+ + Phosphate  (cytosol)
   Genes: k141_229_10 or k141_8_5

5. Sulfate adenylyltransferase, EC 2.7.7.4
   ATP + H+ + Sulfate -> Adenosine 5'-phosphosulfate + Diphosphate  (cytosol)
   Genes: k141_168_2